AGORA2 Salmonella enterica subsp enterica serovar Enteritidis str CDC 2010K 1729: Glycolysis/gluconeogenesis
Organism: Salmonella enterica subsp enterica serovar Enteritidis str CDC 2010K 1729
35 reactions and 36 genes.

reaction | equation | compartment | EC | gene rule | PMID
6PHBG: 6-phospho-beta-glucosidase | H2O + Salicin 6-phosphate → 2-(Hydroxymethyl)phenol + D-Glucose 6-phosphate | cytosol | 3.2.1.86 | SEEE1729_RS44930 | -
G6PI: alpha-D-Glucose 6-phosphate ketol-isomerase | D-Glucose 6-phosphate ⇌ beta-D-glucose 6-phosphate | cytosol | 5.3.1.9 | SEEE1729_RS39215 | -
G6PI3: beta-D-Glucose 6-phosphate ketol-isomerase | beta-D-glucose 6-phosphate ⇌ D-Fructose 6-phosphate | cytosol | 5.3.1.9 | SEEE1729_RS39215 | -
PFK: Phosphofructokinase | ATP + D-Fructose 6-phosphate → ADP + D-Fructose 1,6-bisphosphate + H+ | cytosol | 2.7.1.11 | 885383.3.1497_22.peg or 885383.3.2644_23.peg | -
FBA: Fructose-Bisphosphate Aldolase | D-Fructose 1,6-bisphosphate ⇌ Dihydroxyacetone phosphate + Glyceraldehyde 3-phosphate | cytosol | 4.1.2.13 | 885383.3.3039_4.peg or 885383.3.4465_5.peg | -
TPI: Triose-Phosphate Isomerase | Dihydroxyacetone phosphate ⇌ Glyceraldehyde 3-phosphate | cytosol | 5.3.1.1 | 885383.3.1517_45.peg | -
GAPD: Glyceraldehyde-3-Phosphate Dehydrogenase | Glyceraldehyde 3-phosphate + NAD+ + phosphate ⇌ 3-Phospho-D-glyceroyl phosphate + H+ + NADH | cytosol | 1.2.1.12, 1.2.1.59 | - | -
ACYP: Acylphosphatase | 3-Phospho-D-glyceroyl phosphate + H2O → 3-Phospho-D-glycerate + H+ + phosphate | cytosol | 3.6.1.7 | SEEE1729_RS32760 | -
PGK: Phosphoglycerate Kinase | 3-Phospho-D-glycerate + ATP ⇌ 3-Phospho-D-glyceroyl phosphate + ADP | cytosol | 2.7.2.3 | 885383.3.4466_30.peg | -
GAPD_NADP: D-Glyceraldehyde-3-phosphate:NADP+ oxidoreductase(phosphorylating) | Glyceraldehyde 3-phosphate + NADP+ + phosphate ⇌ 3-Phospho-D-glyceroyl phosphate + H+ + NADPH | cytosol | 1.2.1.13, 1.2.1.59 | 885383.3.1375_12.peg or 885383.3.2444_12.peg | -
PGM: Phosphoglycerate Mutase | D-Glycerate 2-phosphate ⇌ 3-Phospho-D-glycerate | cytosol | 5.4.2.1, 5.4.2.11, 5.4.2.12 | 885383.3.134_33.peg or 885383.3.1575_33.peg or 885383.3.3824_34.peg | -
FBP: Fructose-Bisphosphatase | D-Fructose 1,6-bisphosphate + H2O → D-Fructose 6-phosphate + phosphate | cytosol | 3.1.3.11 | 885383.3.1521_10.peg or 885383.3.3411_8.peg | -
PGI: Glucose-6-Phosphate Isomerase | D-Glucose 6-phosphate ⇌ D-Fructose 6-phosphate | cytosol | 5.3.1.9 | 885383.3.3212_27.peg | -
PGMT: Phosphoglucomutase | D-Glucose 1-phosphate ⇌ D-Glucose 6-phosphate | cytosol | 5.4.2.2, 5.4.2.5, 5.4.2.8 | SEEE1729_RS30365 | -
6PHBG2: Salicin 6 phosphate glucohydrolase | H2O + Salicin 6-phosphate → 2-(Hydroxymethyl)phenol + beta-D-glucose 6-phosphate | cytosol | 3.2.1.86 | SEEE1729_RS44930 | -
AB6PGH: Arbutin 6-phosphate glucohydrolase | Arbutin 6-phosphate + H2O → D-Glucose 6-phosphate + Hydroquinone | cytosol | 3.2.1.86 | SEEE1729_RS44930 | -
AB6PGH2: Arbutin 6-phosphate glucohydrolase | Arbutin 6-phosphate + H2O → beta-D-glucose 6-phosphate + Hydroquinone | cytosol | 3.2.1.86 | SEEE1729_RS44930 | -
ALCD2x: alcohol dehydrogenase (ethanol) | Ethanol + NAD+ ⇌ Acetaldehyde + H+ + NADH | cytosol | 1.1.1.1, 1.1.1.71 | SEEE1729_RS34405 or SEEE1729_RS40400 or SEEE1729_RS35410 | -
ALDD2x: Aldehyde Dehydrogenase (Acetaldehyde, NAD) | Acetaldehyde + H2O + NAD+ → Acetate + 2 H+ + NADH | cytosol | 1.2.1.3, 1.2.1.5 | SEEE1729_RS45320 | -
ACS: Acetyl Coenzyme A Synthetase | Acetate + ATP + CoA → Acetyl-CoA + AMP + Diphosphate | cytosol | 6.2.1.1 | SEEE1729_RS39475 | -
PDHbr: pyruvate dehydrogenase (dihydrolipoamide) reversible | S-Acetyldihydrolipoamide + CoA ⇌ Acetyl-CoA + dihydrolipoamide | cytosol | 2.3.1.12 | SEEE1729_RS26070 | -
PDHc: pyruvate dehydrogenase (dihydrolipoamide dehydrogenase) | dihydrolipoamide + NAD+ → H+ + lipoamide + NADH | cytosol | 1.8.1.4 | SEEE1729_RS29725 | -
THMPPC: Thiamin diphosphate carboxylase | Acetaldehyde + Thiamine diphosphate ⇌ Hydroxy ethyl Thiamin diphosphate | cytosol | - | SEEE1729_RS27530 | -
ALDD8x: aldehyde dehydrogenase D glyceraldehyde NAD | D-Glyceraldehyde + H2O + NAD+ → D-glycerate + 2 H+ + NADH | cytosol | - | SEEE1729_RS45320 | -
BGLA1: 6-phospho-beta-glucosidase | 6-Phospho-beta-D-glucosyl-(1,4)-D-glucose + H2O → D-Glucose 6-phosphate + D-glucose | cytosol | 3.2.1.86 | SEEE1729_RS44930 | -
GALM1r: aldose 1-epimerase (glucose), reversible | beta D-glucose ⇌ D-glucose | cytosol | 5.1.3.3 | SEEE1729_RS31650 | -
HEX1: Hexokinase (D-Glucose:ATP) | ATP + D-glucose → ADP + D-Glucose 6-phosphate + H+ | cytosol | 2.7.1.1, 2.7.1.2 | SEEE1729_RS27540 | -
ENO: Enolase | D-Glycerate 2-phosphate ⇌ H2O + Phosphoenolpyruvate | cytosol | 4.2.1.11 | 885383.3.4335_3.peg | -
PYK: Pyruvate Kinase | ADP + H+ + Phosphoenolpyruvate → ATP + Pyruvate | cytosol | 2.7.1.40 | 885383.3.2004_36.peg or 885383.3.2591_36.peg | -
LDH_L: L-Lactate Dehydrogenase | L-lactate + NAD+ ⇌ H+ + NADH + Pyruvate | cytosol | 1.1.1.27 | SEEE1729_RS42030 | -
PPS: phosphoenolpyruvate synthase | ATP + H2O + Pyruvate → AMP + 2 H+ + Phosphoenolpyruvate + phosphate | cytosol | 2.7.9.2 | SEEE1729_RS36460 | -
FRUK: fructose-1-phosphate kinase | ATP + D-Fructose 1-phosphate → ADP + D-Fructose 1,6-bisphosphate + H+ | cytosol | 2.7.1.56 | unknown gene and SEEE1729_RS38735 | -
GLGC: glucose-1-phosphate adenylyltransferase | ATP + D-Glucose 1-phosphate + H+ → ADP alpha-D-glucoside(2-) + Diphosphate | cytosol | 2.7.7.27 | SEEE1729_RS41240 and unknown gene | -
HEXb: ATPD-glucose 6-phosphotransferase | ATP + beta D-glucose → ADP + beta-D-glucose 6-phosphate + H+ | cytosol | 2.7.1.1 | SEEE1729_RS27540 | -
PFK_2: Phosphofructokinase | ATP + D-Tagatose 6-phosphate → ADP + H+ + D-Tagatose 1,6-biphosphate | cytosol | 2.7.1.11 | (unknown gene and SEEE1729_RS38735) or SEEE1729_RS31280 | -